Arginine and proline metabolism - Treponema pallidum subsp. pallidum Chicago
KEGG pathway tph00330
Organism: Treponema pallidum subsp. pallidum Chicago (Prokaryotes > Bacteria > Spirochaetota > Treponema)
Derived from the reference map by orthology, which does not show that the pathway is active here.
Class: Metabolism > Amino acid metabolism

Proline biosynthesis, glutamate => proline (module M00015, partly present):
1) L-Glutamate => L-Glutamyl 5-phosphate. ATP + L-Glutamate <=> ADP + L-Glutamyl 5-phosphate (R00239, EC 2.7.2.11). Catalysed by glutamate 5-kinase: proB (TPChic_0351).
2) L-Glutamyl 5-phosphate => L-Glutamate 5-semialdehyde. L-Glutamate 5-semialdehyde + Orthophosphate + NADP+ <=> L-Glutamyl 5-phosphate + NADPH + H+ (R03313, EC 1.2.1.41). Catalysed by glutamate-5-semialdehyde dehydrogenase: proA (TPChic_0350).
3) L-Glutamate 5-semialdehyde <=> (S)-1-Pyrroline-5-carboxylate. L-Glutamate 5-semialdehyde <=> (S)-1-Pyrroline-5-carboxylate + H2O (R03314). Non-enzymatic.
4) (S)-1-Pyrroline-5-carboxylate <=> L-Proline. Reaction R01251. No gene is listed for this step.

Further reactions:
- L-erythro-4-Hydroxyglutamate => (4R)-4-Hydroxy-2-oxoglutarate. L-erythro-4-Hydroxyglutamate + 2-Oxoglutarate <=> (4R)-4-Hydroxy-2-oxoglutarate + L-Glutamate (R05052, EC 2.6.1.1). Catalysed by aspartate aminotransferase: TPChic_0223.
